Oxidative Phosphorylation in an organism or community that the file does not name
Subsystem of BovataMiyake (maureencarey/paradigm), a genome-scale metabolic model of an organism or community that the file does not name. It holds 20 reactions and 23 genes.
The model file names no subsystems; reactions are grouped by the subsystem or pathway that their identifiers have in BiGG, VMH, KEGG or MetaCyc, so a group may be only a fragment of its pathway.

- H+ + Nicotinamide adenine dinucleotide phosphate - reduced + Oxidized thioredoxin => Nicotinamide adenine dinucleotide phosphate + Reduced thioredoxin in the cytoplasm. Thioredoxin reductase (NADPH) (EC 1.6.4.5, 1.8.1.9), encoded by (BOVATA_025940-t37_1-p1 and BOVATA_027990-t37_1-p1) or (BOVATA_027990-t37_1-p1 and BOVATA_030490-t37_1-p1) or BOVATA_019740-t37_1-p1 or BOVATA_025940-t37_1-p1 or BOVATA_030490-t37_1-p1.
- Glycerol 3-phosphate + Menaquinone 8 => Dihydroxyacetone phosphate + Menaquinol 8 in the cytoplasm. Glycerol-3-phosphate dehydrogenase (menaquinone-8), encoded by BOVATA_045650-t37_1-p1.
- Ubiquinone-8 + Succinate => Fumarate + Ubiquinol-8 in the cytoplasm. Succinate dehydrogenase (irreversible), encoded by BOVATA_038180-t37_1-p1.
- Glycerol 3-phosphate + Ubiquinone-8 => Dihydroxyacetone phosphate + Ubiquinol-8 in the cytoplasm. Glycerol-3-phosphate dehydrogenase (ubiquinone-8), encoded by BOVATA_045650-t37_1-p1.
- H+ + Nicotinamide adenine dinucleotide - reduced + Ubiquinone-8 => Nicotinamide adenine dinucleotide + Ubiquinol-8 in the cytoplasm. NADH dehydrogenase (ubiquinone-8 ), encoded by BOVATA_039620-t37_1-p1.
- ATP [cytoplasm] + Calcium [extracellular] + H2O [cytoplasm] => ADP [cytoplasm] + Calcium [cytoplasm] + H+ [cytoplasm] + Phosphate [cytoplasm]. Calcium transport via ABC system (EC 3.6.3.8), encoded by BOVATA_021670-t37_1-p1.
- 2-Demethylmenaquinone 8 + Glycerol 3-phosphate => 2-Demethylmenaquinol 8 + Dihydroxyacetone phosphate in the cytoplasm. Glycerol-3-phosphate dehydrogenase (demethylmenaquinone-8) (EC 1.1.99.5), encoded by BOVATA_045650-t37_1-p1.
- ADP [cytoplasm] + 4 H+ [extracellular] + Phosphate [cytoplasm] => ATP [cytoplasm] + H2O [cytoplasm] + 3 H+ [cytoplasm]. ATP synthase (four protons for one ATP) (EC 3.6.3.14), encoded by (BOVATA_002390-t37_1-p1 and BOVATA_006620-t37_1-p1 and BOVATA_033090-t37_1-p1) or (BOVATA_006620-t37_1-p1 and BOVATA_033090-t37_1-p1) or (BOVATA_009620-t37_1-p1 and BOVATA_011330-t37_1-p1) or (BOVATA_009620-t37_1-p1 and BOVATA_020350-t37_1-p1) or BOVATA_009620-t37_1-p1.
- H+ [cytoplasm] + Nicotinamide adenine dinucleotide - reduced [cytoplasm] + Ubiquinone 6 [mitochondrion] => Nicotinamide adenine dinucleotide [cytoplasm] + Ubiquinol 6 [mitochondrion]. NADH dehydrogenase  cytosolicmitochondrial (EC 1.6.99.3), encoded by BOVATA_039620-t37_1-p1.
- H+ [cytoplasm] + Nicotinamide adenine dinucleotide - reduced [cytoplasm] + Ubiquinone 6 [mitochondrion] => Nicotinamide adenine dinucleotide [cytoplasm] + Ubiquinol 6 [mitochondrion]. NADH dehydrogenase  mitochondrial (EC 1.6.99.3), encoded by BOVATA_037290-t37_1-p1 or BOVATA_039620-t37_1-p1.
- Flavin adenine dinucleotide reduced [cytoplasm] + Ubiquinone 6 [mitochondrion] => Flavin adenine dinucleotide oxidized [cytoplasm] + Ubiquinol 6 [mitochondrion]. Succinate dehydrogenase  ubiquinone 6   mitochondrial (EC 1.3.5.1), encoded by BOVATA_038180-t37_1-p1.
- H2O + Diphosphate => 2 Phosphate in the cytoplasm. Inorganic diphosphatase (EC 3.6.1.1), encoded by BOVATA_025430-t37_1-p1.
- H2O + Diphosphate => 2 Phosphate in the cytoplasm. Inorganic pyrophosphatase (EC 3.6.1.1), encoded by BOVATA_025430-t37_1-p1.
- 2 Ferrocytochrome c C42H53FeN8O6S2 + 0.5 O2 => 2 Ferricytochrome c + H2O in the cytoplasm. CYO1b, encoded by BOVATA_018050-t37_1-p1.
- 2 Ferricytochrome c [cytoplasm] + 2 H+ [cytoplasm] + Ubiquinol-8 [cytoplasm] => 2 Ferrocytochrome c C42H53FeN8O6S2 [cytoplasm] + 2 H+ [extracellular] + Ubiquinone-8 [cytoplasm]. CYO1 KT, encoded by BOVATA_000050-t37_1-p1.
- 2 Ferrocytochrome c C42H53FeN8O6S2 + Hydrogen peroxide => 2 Ferricytochrome c + 2 H2O in the cytoplasm. Cytochrome c peroxidase  mitochondrial, encoded by BOVATA_005570-t37_1-p1 or BOVATA_031770-t37_1-p1.
- 2 Ferricytochrome c + Ubiquinol-8 => 2 Ferrocytochrome c C42H53FeN8O6S2 + 4 H+ + Ubiquinone-8 in the cytoplasm. Ubiquinol-cytochrome c oxidoreductase Complex III, encoded by (BOVATA_005570-t37_1-p1 and BOVATA_048250-t37_1-p1) or (BOVATA_031770-t37_1-p1 and BOVATA_048250-t37_1-p1).
- 4 Ferrocytochrome c C42H53FeN8O6S2 + O2 => 4 Ferricytochrome c + 2 H2O + 6 H+ in the cytoplasm. Cytochrome c oxidase  mitochondrial, encoded by (BOVATA_005570-t37_1-p1 and BOVATA_018050-t37_1-p1) or BOVATA_018050-t37_1-p1.
- 2 Ferricytochrome c [cytoplasm] + Ubiquinol 6 [mitochondrion] => 2 Ferrocytochrome c C42H53FeN8O6S2 [cytoplasm] + 1.5 H+ [cytoplasm] + Ubiquinone 6 [mitochondrion]. Ubiquinol 6 cytochrome c reductase, encoded by (BOVATA_005570-t37_1-p1 and BOVATA_031770-t37_1-p1 and BOVATA_036500-t37_1-p1 and BOVATA_048250-t37_1-p1) or (BOVATA_031770-t37_1-p1 and BOVATA_036500-t37_1-p1 and BOVATA_048250-t37_1-p1).
- 4 Ferrocytochrome c C42H53FeN8O6S2 + O2 => 4 Ferricytochrome c + 2 H2O + 4 H+ in the cytoplasm. Cytochrome c oxidase Complex IV, encoded by (BOVATA_005570-t37_1-p1 and BOVATA_018050-t37_1-p1 and BOVATA_035880-t37_1-p1) or (BOVATA_018050-t37_1-p1 and BOVATA_031770-t37_1-p1 and BOVATA_035880-t37_1-p1).

Genes: BOVATA_025940-t37_1-p1, BOVATA_027990-t37_1-p1, BOVATA_030490-t37_1-p1, BOVATA_019740-t37_1-p1, BOVATA_045650-t37_1-p1, BOVATA_038180-t37_1-p1, BOVATA_018050-t37_1-p1, BOVATA_039620-t37_1-p1, BOVATA_021670-t37_1-p1, BOVATA_002390-t37_1-p1, BOVATA_006620-t37_1-p1, BOVATA_033090-t37_1-p1, BOVATA_009620-t37_1-p1, BOVATA_011330-t37_1-p1, BOVATA_020350-t37_1-p1, BOVATA_000050-t37_1-p1, BOVATA_005570-t37_1-p1, BOVATA_031770-t37_1-p1, BOVATA_037290-t37_1-p1, BOVATA_048250-t37_1-p1, BOVATA_025430-t37_1-p1, BOVATA_036500-t37_1-p1, BOVATA_035880-t37_1-p1